blankName (saracardoso/Metabolic_Models): Drug metabolism (part 3 of 4)
Organism: Homo sapiens
572 reactions and 55 genes.

282. oxidation of midazolam to 4-OH-midazolam in hepatocytes, EC 1.14.13.-, 1.14.14.1
   H+ + NADPH + O2 + Midazolam => H2O + NADP+ + 4-OH-midazolam  (endoplasmic reticulum)
   Genes: CYP3A5 or CYP3A4
   Evidence: PMID 8689807, 3196361, 8185679, 18256203, 17635335 Closed in the default model.

283. 4OHMDZitr
   4-OH-midazolam [endoplasmic reticulum] => 4-OH-midazolam [cytosol] Closed in the default model.

284. efflux of 4-OH-midazolam into hepatic vein
   4-OH-midazolam [cytosol] => 4-OH-midazolam [extracellular]
   Evidence: PMID 18256203, 7199324 Closed in the default model.

285. oxidation of triol metabolite to 3-keto-5,6,-dihydroxy-pravastatin in hepatocytes, EC 1.14.13.-
   H+ + NADPH + O2 + triol metabolite of pravastatin => 2 H2O + NADP+ + 3-keto-5,6,-dihydroxy-pravastatin  (endoplasmic reticulum)
   Genes: CYP3A4
   Evidence: PMID 9929499, 1680649, 9804052, 11192474 Closed in the default model.

286. 56DHPVSitr
   3-keto-5,6,-dihydroxy-pravastatin [endoplasmic reticulum] => 3-keto-5,6,-dihydroxy-pravastatin [cytosol] Closed in the default model.

287. efflux of 3-keto-5,6,-dihydroxy-pravastatin into bile
   ATP [cytosol] + H2O [cytosol] + 3-keto-5,6,-dihydroxy-pravastatin [cytosol] => ADP [cytosol] + H+ [cytosol] + Pi [cytosol] + 3-keto-5,6,-dihydroxy-pravastatin [extracellular]
   Genes: ABCC2 or ABCB11 or ABCG2
   Evidence: PMID 16714062, 17177112 Closed in the default model.

288. exit of 3-keto-5,6,-dihydroxy-pravastatin into hepatic vein
   3-keto-5,6,-dihydroxy-pravastatin [cytosol] => 3-keto-5,6,-dihydroxy-pravastatin [extracellular]
   Evidence: PMID 1680649, 11192473, 9804052, 16714062, 18563955 Closed in the default model.

289. glucuronidation of 5-hydroxy-fluvastatin
   UDP-glucuronate + 5-hydroxy-fluvastatin => H+ + UDP + 5-hydroxy-fluvastatin-glucuronide  (endoplasmic reticulum)
   Evidence: PMID 8104114 Closed in the default model.

290. oxidation of fluvastatin to 5-hydroxy-fluvastatin in hepatocytes, EC 1.14.13.-, 1.14.14.1
   H+ + NADPH + O2 + fluvastatin => H2O + NADP+ + 5-hydroxy-fluvastatin  (endoplasmic reticulum)
   Genes: CYP2D6 or CYP2C9 or CYP2C8 or CYP3A4
   Evidence: PMID 10064574, 11368292, 8104114, 9804052 Closed in the default model.

291. glucuronidation of 6-hydroxy-fluvastatin
   UDP-glucuronate + 5-hydroxy-fluvastatin => H+ + UDP + 6-hydroxy-fluvastatin-glucuronide  (endoplasmic reticulum)
   Evidence: PMID 8104114 Closed in the default model.

292. 5OHFVSitr
   5-hydroxy-fluvastatin [endoplasmic reticulum] => 5-hydroxy-fluvastatin [cytosol] Closed in the default model.

293. efflux of 5-hydroxy-fluvastatin into bile for excretion into faeces
   ATP [cytosol] + H2O [cytosol] + 5-hydroxy-fluvastatin [cytosol] => ADP [cytosol] + H+ [cytosol] + Pi [cytosol] + 5-hydroxy-fluvastatin [extracellular] Closed in the default model.

294. excretion of 6-alpha-OH-gliclazide into bile
   ATP [cytosol] + H2O [cytosol] + 6-alpha-OH-gliclazide [cytosol] => ADP [cytosol] + H+ [cytosol] + Pi [cytosol] + 6-alpha-OH-gliclazide [extracellular]
   Evidence: PMID 1794262 Closed in the default model.

295. oxidation of gliclazide to 6-alpha-OH-gliclazide in hepatocytes
   H+ + NADPH + O2 + Gliclazide => H2O + NADP+ + 6-alpha-OH-gliclazide  (endoplasmic reticulum)
   Evidence: PMID 18204476, 1794262, 17517049, 8825191, 3984386 Closed in the default model.

296. 6AHGLZitr
   6-alpha-OH-gliclazide [endoplasmic reticulum] => 6-alpha-OH-gliclazide [cytosol] Closed in the default model.

297. excretion of 6-alpha-OH-gliclazide into hepatic vein
   6-alpha-OH-gliclazide [cytosol] => 6-alpha-OH-gliclazide [extracellular]
   Evidence: PMID 8825191 Closed in the default model.

298. excretion of 6-beta-OH-gliclazide into bile
   ATP [cytosol] + H2O [cytosol] + 6-beta-OH-gliclazide [cytosol] => ADP [cytosol] + H+ [cytosol] + Pi [cytosol] + 6-beta-OH-gliclazide [extracellular]
   Evidence: PMID 1794262 Closed in the default model.

299. excretion of 6-beta-OH-gliclazide-glucuronide into bile
   ATP [cytosol] + H2O [cytosol] + 6-beta-OH-gliclazide-glucuronide [cytosol] => ADP [cytosol] + H+ [cytosol] + Pi [cytosol] + 6-beta-OH-gliclazide-glucuronide [extracellular]
   Evidence: PMID 1794262 Closed in the default model.

300. glucuronidation of 6-beta-OH-gliclazide-glucuronide in hepatocytes
   UDP-glucuronate + 6-beta-OH-gliclazide => H+ + UDP + 6-beta-OH-gliclazide-glucuronide  (endoplasmic reticulum)
   Evidence: PMID 3984386 Closed in the default model.

301. 6BHGLZGLCitr
   6-beta-OH-gliclazide-glucuronide [endoplasmic reticulum] => 6-beta-OH-gliclazide-glucuronide [cytosol] Closed in the default model.

302. excretion of 6-beta-OH-gliclazide-glucuronide into hepatic vein
   6-beta-OH-gliclazide-glucuronide [cytosol] => 6-beta-OH-gliclazide-glucuronide [extracellular]
   Evidence: PMID 8825191 Closed in the default model.

303. oxidation of gliclazide to 6-beta-OH-gliclazide in hepatocytes, EC 1.14.13.-, 1.14.14.1
   H+ + NADPH + O2 + Gliclazide => H2O + NADP+ + 6-beta-OH-gliclazide  (endoplasmic reticulum)
   Genes: CYP2D6 or CYP2C9 or CYP2C8 or CYP2C19
   Evidence: PMID 18204476, 1794262, 17517049, 8825191, 3984386 Closed in the default model.

304. 6BHGLZitr
   6-beta-OH-gliclazide [endoplasmic reticulum] => 6-beta-OH-gliclazide [cytosol] Closed in the default model.

305. excretion of 6-beta-OH-gliclazide into hepatic vein
   6-beta-OH-gliclazide [cytosol] => 6-beta-OH-gliclazide [extracellular]
   Evidence: PMID 8825191 Closed in the default model.

306. oxidation of 6-exomethylene simvastatin to 6-beta-hydroxy carboxy simvastatin lactone form, EC 1.14.13.-, 1.14.14.1
   NADPH + 2 O2 + 6'-exomethylene-simvastatin-lactone form => H2O2 + NADP+ + 6'-beta-carboxy-simvastatin-lactone form  (endoplasmic reticulum)
   Genes: CYP2D6 or CYP3A5 or CYP2C8 or CYP3A4
   Evidence: PMID 9321523, 9804052, 1976071, 1971563, 15998357, 9217719, 16388406 Closed in the default model.

307. efflux of 6-epipravastatin into bile
   ATP [cytosol] + H2O [cytosol] + 6-epipravastatin [cytosol] => ADP [cytosol] + H+ [cytosol] + Pi [cytosol] + 6-epipravastatin [extracellular]
   Genes: ABCC2 or ABCB11 or ABCG2
   Evidence: PMID 16714062, 17177112 Closed in the default model.

308. uptake of 6-epi-pravastatin by hepatocytes
   HCO3- [cytosol] + 6-epipravastatin [extracellular] => HCO3- [extracellular] + 6-epipravastatin [cytosol]
   Genes: SLCO1B1 or SLCO2B1
   Evidence: PMID 17177112 Closed in the default model.

309. 6-epi-pravastatin exit into portal blood
   6-epipravastatin [cytosol] => 6-epipravastatin [extracellular]
   Evidence: PMID 11192473 Closed in the default model.

310. isomerization of pravastatin to 6-epi-pravastatin in hepatocytes
   pravastatin => 6-epipravastatin  (cytosol)
   Evidence: PMID 9929499, 1680649, 11192473, 9804052 Closed in the default model.

311. oxidation of 6-exomethylene simvastatin to 6-beta-hydroxy methyl simvastatin, EC 1.14.13.-, 1.14.14.1
   H+ + H2O + NADPH + O2 + 6'-exomethylene-simvastatin-lactone form => H2O2 + NADP+ + 6'-beta-hydroxy-methyl-simvastatin-lactone form  (endoplasmic reticulum)
   Genes: CYP2D6 or CYP3A5 or CYP2C8 or CYP3A4
   Evidence: PMID 9321523, 9804052, 1976071, 1971563, 15998357, 9217719, 16388406 Closed in the default model.

312. conversion of 6-beta-hydroxy simvastatin lactone to acid form, EC 3.1.1.2
   H2O + 6'-beta-hydroxy simvastatin lactone => H+ + 6'-beta-hydroxy simvastatin acid  (cytosol)
   Genes: PON3
   Evidence: PMID 1976071, 9321523 Closed in the default model.

313. efflux of 6-beta-hydroxy simvastatin acid into bile
   ATP [cytosol] + H2O [cytosol] + 6'-beta-hydroxy simvastatin acid [cytosol] => ADP [cytosol] + H+ [cytosol] + Pi [cytosol] + 6'-beta-hydroxy simvastatin acid [extracellular] Closed in the default model.

314. oxidation of simvastatin to 6-beta-hydroxy simvastatin, EC 1.14.13.-, 1.14.14.1
   H+ + NADPH + O2 + simvastatin lactone form => H2O + NADP+ + 6'-beta-hydroxy simvastatin lactone  (endoplasmic reticulum)
   Genes: CYP2D6 or CYP3A5 or CYP2C8 or CYP3A4
   Evidence: PMID 9321523, 9804052, 1976071, 1971563, 15998357, 9217719, 16388406 Closed in the default model.

315. 6HSMVitr
   6'-beta-hydroxy simvastatin lactone [endoplasmic reticulum] => 6'-beta-hydroxy simvastatin lactone [cytosol] Closed in the default model.

316. oxidation of simvastatin to 6-exomethylene lactone form, EC 1.14.13.-, 1.14.14.1
   H+ + NADPH + O2 + simvastatin lactone form => 2 H2O + NADP+ + 6'-exomethylene-simvastatin-lactone form  (endoplasmic reticulum)
   Genes: CYP2D6 or CYP3A5 or CYP2C8 or CYP3A4
   Evidence: PMID 9321523, 9804052, 1976071, 1971563, 15998357, 9217719, 16388406 Closed in the default model.

317. oxidation of fluvastatin to 6-hydroxy-fluvastatin in hepatocytes, EC 1.14.13.-
   H+ + NADPH + O2 + fluvastatin => H2O + NADP+ + 6-hydroxy-fluvastatin  (endoplasmic reticulum)
   Genes: CYP2C9
   Evidence: PMID 10064574, 11368292, 8104114, 9804052 Closed in the default model.

318. excretion of 7-alpha-OH-gliclazide into bile
   ATP [cytosol] + H2O [cytosol] + 7-alpha-OH-gliclazide [cytosol] => ADP [cytosol] + H+ [cytosol] + Pi [cytosol] + 7-alpha-OH-gliclazide [extracellular]
   Evidence: PMID 1794262 Closed in the default model.

319. oxidation of gliclazide to 7-alpha-OH-gliclazide in hepatocytes
   H+ + NADPH + O2 + Gliclazide => H2O + NADP+ + 7-alpha-OH-gliclazide  (endoplasmic reticulum)
   Evidence: PMID 18204476, 1794262, 17517049, 8825191, 3984386 Closed in the default model.

320. 7AHGLZitr
   7-alpha-OH-gliclazide [endoplasmic reticulum] => 7-alpha-OH-gliclazide [cytosol] Closed in the default model.

321. excretion of 7-alpha-OH-gliclazide into hepatic vein
   7-alpha-OH-gliclazide [cytosol] => 7-alpha-OH-gliclazide [extracellular]
   Evidence: PMID 8825191 Closed in the default model.

322. excretion of 7-beta-OH-gliclazide into bile
   ATP [cytosol] + H2O [cytosol] + 7-beta-OH-gliclazide [cytosol] => ADP [cytosol] + H+ [cytosol] + Pi [cytosol] + 7-beta-OH-gliclazide [extracellular]
   Evidence: PMID 1794262 Closed in the default model.

323. excretion of 7-beta-OH-gliclazide-glucuronide into bile
   ATP [cytosol] + H2O [cytosol] + 7-beta-OH-gliclazide-glucuronide [cytosol] => ADP [cytosol] + H+ [cytosol] + Pi [cytosol] + 7-beta-OH-gliclazide-glucuronide [extracellular]
   Evidence: PMID 1794262 Closed in the default model.

324. glucuronidation of 7-beta-OH-gliclazide-glucuronide in hepatocytes
   UDP-glucuronate + 7-beta-OH-gliclazide => H+ + UDP + 7-beta-OH-gliclazide-glucuronide  (endoplasmic reticulum)
   Evidence: PMID 3984386 Closed in the default model.

325. 7BHGLZGLCitr
   7-beta-OH-gliclazide-glucuronide [endoplasmic reticulum] => 7-beta-OH-gliclazide-glucuronide [cytosol] Closed in the default model.

326. excretion of 7-beta-OH-gliclazide-glucuronide into hepatic vein
   7-beta-OH-gliclazide-glucuronide [cytosol] => 7-beta-OH-gliclazide-glucuronide [extracellular]
   Evidence: PMID 8825191 Closed in the default model.

327. oxidation of gliclazide to 7-beta-OH-gliclazide in hepatocytes, EC 1.14.13.-, 1.14.14.1
   H+ + NADPH + O2 + Gliclazide => H2O + NADP+ + 7-beta-OH-gliclazide  (endoplasmic reticulum)
   Genes: CYP2C9 or CYP2C8 or CYP2C19
   Evidence: PMID 18204476, 1794262, 17517049, 8825191, 3984386 Closed in the default model.

328. 7BHGLZitr
   7-beta-OH-gliclazide [endoplasmic reticulum] => 7-beta-OH-gliclazide [cytosol] Closed in the default model.

329. excretion of 7-beta-OH-gliclazide into hepatic vein
   7-beta-OH-gliclazide [cytosol] => 7-beta-OH-gliclazide [extracellular]
   Evidence: PMID 8825191 Closed in the default model.

330. efflux of acetaminophen by P-gp from the enterocytes into lumen, EC 3.6.3.44
   ATP [cytosol] + H2O [cytosol] + acetaminophen/paracetamol [cytosol] => ADP [cytosol] + H+ [cytosol] + Pi [cytosol] + acetaminophen/paracetamol [extracellular]
   Genes: ABCB1
   Evidence: PMID 16930294, 20955690 Closed in the default model.

331. uptake of acetaminophen by enterocytes
   acetaminophen/paracetamol [extracellular] => acetaminophen/paracetamol [cytosol]
   Evidence: PMID 8165189, 34689 Closed in the default model.

332. ACMPitr
   acetaminophen/paracetamol [cytosol] => acetaminophen/paracetamol [endoplasmic reticulum] Closed in the default model.

333. glucuronidation of acetaminophen in hepatocytes, EC 2.4.1.17
   UDP-glucuronate + acetaminophen/paracetamol => H+ + UDP + Acetaminophen glucuronide  (endoplasmic reticulum)
   Genes: UGT1A6 or UGT1A9 or UGT1A1
   Evidence: PMID 11714888, 11215692 Closed in the default model.

334. ACMPGLUitr
   Acetaminophen glucuronide [endoplasmic reticulum] => Acetaminophen glucuronide [cytosol] Closed in the default model.

335. efflux of acetaminophen-glucuronide-conjugate from enterocytes into portal blood
   ATP [cytosol] + H2O [cytosol] + Acetaminophen glucuronide [cytosol] => ADP [cytosol] + H+ [cytosol] + Pi [cytosol] + Acetaminophen glucuronide [extracellular]
   Genes: ABCC3 Closed in the default model.

336. uptake of acetaminophen-glucuronide-conjugate by the hepatocytes
   ATP [cytosol] + H2O [cytosol] + Acetaminophen glucuronide [extracellular] => ADP [cytosol] + H+ [cytosol] + Pi [cytosol] + Acetaminophen glucuronide [cytosol]
   Genes: ABCC3 Closed in the default model.

337. NAPQIhr
   H+ + NADPH + O2 + acetaminophen/paracetamol => 2 H2O + NADP+ + NAPQI  (endoplasmic reticulum) Closed in the default model.

338. TMACMPhr
   5 H+ + 6 NADPH + O2 + SAM + NAPQI + PAPS => 5 H2O + 6 NADP+ + SAH + thiomethyl-conjugate-acetaminophen + PAP  (endoplasmic reticulum) Closed in the default model.

339. PAPitr
   PAP [endoplasmic reticulum] => PAP [cytosol] Closed in the default model.

340. glucuronidation of thiomethyl-acetaminophen conjugate in hepatocytes
   UDP-glucuronate + thiomethyl-conjugate-acetaminophen => H+ + UDP + glucuronide-thiomethyl-acetaminophen conjugate  (endoplasmic reticulum)
   Evidence: PMID 1026559 Closed in the default model.

341. formation of thiomethyl-sulphoxide-conjugate of acetaminophen in hepatocytes
   H+ + NADPH + O2 + thiomethyl-conjugate-acetaminophen => H2O + NADP+ + thiomethyl-sulphoxide-conjugate-acetaminophen  (endoplasmic reticulum)
   Evidence: PMID 11215692 Closed in the default model.

342. glucuronidation of thiomethyl-sulphoxide-conjugate of acetaminophen in hepatocytes
   UDP-glucuronate + thiomethyl-sulphoxide-conjugate-acetaminophen => H+ + UDP + thiomethyl-sulphoxide-acetaminophen-glucuronide  (endoplasmic reticulum)
   Evidence: PMID 1026559 Closed in the default model.

343. THSACMPitr
   thiomethyl-sulphoxide-conjugate-acetaminophen [endoplasmic reticulum] => thiomethyl-sulphoxide-conjugate-acetaminophen [cytosol] Closed in the default model.

344. TMACMPitr
   thiomethyl-conjugate-acetaminophen [endoplasmic reticulum] => thiomethyl-conjugate-acetaminophen [cytosol] Closed in the default model.

345. uptake of acetaminophen by the hepatocytes
   ATP [cytosol] + H2O [cytosol] + acetaminophen/paracetamol [extracellular] => ADP [cytosol] + H+ [cytosol] + Pi [cytosol] + acetaminophen/paracetamol [cytosol]
   Genes: ABCC3 Closed in the default model.

346. uptake of acetaminophen-glutathione-conjugate into the enterocytes
   acetaminophen-glutathione-conjugate [extracellular] => acetaminophen-glutathione-conjugate [cytosol]
   Evidence: PMID 533560 Closed in the default model.

347. efflux of acetaminophen-glutathione-conjugate from enterocytes into portal blood
   ATP [cytosol] + H2O [cytosol] + acetaminophen-glutathione-conjugate [cytosol] => ADP [cytosol] + H+ [cytosol] + Pi [cytosol] + acetaminophen-glutathione-conjugate [extracellular]
   Genes: ABCC3 Closed in the default model.

348. uptake of acetaminophen-glutathione-conjugate by the hepatocytes
   ATP [cytosol] + H2O [cytosol] + acetaminophen-glutathione-conjugate [extracellular] => ADP [cytosol] + H+ [cytosol] + Pi [cytosol] + acetaminophen-glutathione-conjugate [cytosol]
   Genes: ABCC3 Closed in the default model.

349. ACMPGLUTitr
   acetaminophen-glutathione-conjugate [cytosol] => acetaminophen-glutathione-conjugate [endoplasmic reticulum] Closed in the default model.

350. ACMPGLUTTRsc
   acetaminophen-glutathione-conjugate => glutamate + cysteine-conjugate-acetaminophen + glycine  (endoplasmic reticulum) Closed in the default model.

351. GLYitr
   glycine [endoplasmic reticulum] => glycine [cytosol] Closed in the default model.

352. CYSACMPitr
   cysteine-conjugate-acetaminophen [endoplasmic reticulum] => cysteine-conjugate-acetaminophen [cytosol] Closed in the default model.

353. acetylation of cysteine-conjugate-acetaminophen in hepatocytes
   acetyl-CoA + cysteine-conjugate-acetaminophen => CoA + H+ + acetaminophen-mercapturate-conjugate/N-acetyl-cysteine-acetaminophen  (cytosol)
   Evidence: PMID 11215692 Closed in the default model.

354. efflux of acetaminophen-mercapturate-conjugate from enterocytes into portal blood
   ATP [cytosol] + H2O [cytosol] + acetaminophen-mercapturate-conjugate/N-acetyl-cysteine-acetaminophen [cytosol] => ADP [cytosol] + H+ [cytosol] + Pi [cytosol] + acetaminophen-mercapturate-conjugate/N-acetyl-cysteine-acetaminophen [extracellular]
   Genes: ABCC3 Closed in the default model.

355. uptake of acetaminophen-mercapturate-conjugate by the hepatocytes
   ATP [cytosol] + H2O [cytosol] + acetaminophen-mercapturate-conjugate/N-acetyl-cysteine-acetaminophen [extracellular] => ADP [cytosol] + H+ [cytosol] + Pi [cytosol] + acetaminophen-mercapturate-conjugate/N-acetyl-cysteine-acetaminophen [cytosol]
   Genes: ABCC3 Closed in the default model.

356. efflux of cysteine-conjugate-acetaminophen into hepatic vein
   ATP [cytosol] + H2O [cytosol] + cysteine-conjugate-acetaminophen [cytosol] => ADP [cytosol] + H+ [cytosol] + Pi [cytosol] + cysteine-conjugate-acetaminophen [extracellular]
   Evidence: PMID 1026559, 11215692 Closed in the default model.

357. alternative pathway for formation of AM19 from AM1 in hepatocytes, EC 1.14.13.-, 1.14.14.1
   H+ + NADPH + O2 + AM1 (cyclosporine) => H2O + NADP+ + AM19 (cyclosporine)  (endoplasmic reticulum)
   Genes: CYP3A5 or CYP3A4
   Evidence: PMID 8595701 Closed in the default model.

358. AM19CSitr
   AM19 (cyclosporine) [endoplasmic reticulum] => AM19 (cyclosporine) [cytosol] Closed in the default model.

359. efflux of AM19-cyclosporine into bile
   ATP [cytosol] + H2O [cytosol] + AM19 (cyclosporine) [cytosol] => ADP [cytosol] + H+ [cytosol] + Pi [cytosol] + AM19 (cyclosporine) [extracellular]
   Evidence: PMID 8361996, 8595701, 3276417, 1788988 Closed in the default model.

360. efflux of AM19-cyclosporine into hepatic vein
   AM19 (cyclosporine) [cytosol] => AM19 (cyclosporine) [extracellular]
   Evidence: PMID 8361996, 8595701, 3276417, 1788988 Closed in the default model.

361. oxidation of AM9 to AM19 (cyclosporine) in hepatocytes
   H+ + NADPH + O2 + AM9 (cyclosporine) => H2O + NADP+ + AM19 (cyclosporine)  (endoplasmic reticulum)
   Evidence: PMID 8361996, 2568911, 10503812 Closed in the default model.

362. demethylation of AM1A to AM1A4N in hepatocytes
   H+ + SAH + AM1A (cyclosporine) => SAM + AM1A4N (cyclosporine)  (cytosol)
   Evidence: PMID 8361996, 2568911, 10503812 Closed in the default model.

363. efflux of AM1A4N-cyclosporine into bile
   ATP [cytosol] + H2O [cytosol] + AM1A4N (cyclosporine) [cytosol] => ADP [cytosol] + H+ [cytosol] + Pi [cytosol] + AM1A4N (cyclosporine) [extracellular]
   Evidence: PMID 1788988, 8361996, 8595701, 3276417 Closed in the default model.

364. oxidation of AM1c to AM1Ac in hepatocytes (alternative mechanism)
   O2 + AM1c (cyclosporine) => H+ + H2O + AM1Ac (cyclosporine)  (endoplasmic reticulum)
   Evidence: PMID 8595701, 8361996 Closed in the default model.

365. formation of AM1A-cyclosporine in hepatocytes
   NADPH + O2 + AM1AL (cyclosporine) => H2O + NADP+ + AM1A (cyclosporine)  (endoplasmic reticulum)
   Evidence: PMID 8361996, 2568911, 10503812 Closed in the default model.

366. AM1ACSitr
   AM1A (cyclosporine) [endoplasmic reticulum] => AM1A (cyclosporine) [cytosol] Closed in the default model.

367. efflux of AM1A-cyclosporine into bile
   ATP [cytosol] + H2O [cytosol] + AM1A (cyclosporine) [cytosol] => ADP [cytosol] + H+ [cytosol] + Pi [cytosol] + AM1A (cyclosporine) [extracellular]
   Evidence: PMID 8361996, 8595701, 3276417, 1788988 Closed in the default model.

368. efflux of AM1A (cyclosporine) into portal blood
   AM1A (cyclosporine) [cytosol] => AM1A (cyclosporine) [extracellular]
   Evidence: PMID 8849485, 1389941, 8361996, 8595701 Closed in the default model.

369. formation of AM1AL-cyclosporine in hepatocytes
   NADP+ + AM1 (cyclosporine) => H+ + NADPH + AM1AL (cyclosporine)  (cytosol)
   Evidence: PMID 8361996, 2568911, 10503812 Closed in the default model.

370. efflux of AM1AL-cyclosporine into bile
   ATP [cytosol] + H2O [cytosol] + AM1AL (cyclosporine) [cytosol] => ADP [cytosol] + H+ [cytosol] + Pi [cytosol] + AM1AL (cyclosporine) [extracellular]
   Evidence: PMID 1788988, 8361996, 8595701, 3276417 Closed in the default model.

371. efflux of AM1AL (cyclosporine) into portal blood
   AM1AL (cyclosporine) [cytosol] => AM1AL (cyclosporine) [extracellular]
   Evidence: PMID 8849485, 1389941, 8361996, 8595701 Closed in the default model.

372. AM1ALCSitr
   AM1AL (cyclosporine) [cytosol] => AM1AL (cyclosporine) [endoplasmic reticulum] Closed in the default model.

373. demethylation of AM1c9 to AM1c4N9 in hepatocytes (alternative mechanism)
   H+ + SAH + AM1c9 (cyclosporine) => SAM + AM1c4N9 (cyclosporine)  (cytosol)
   Evidence: PMID 8595701, 8361996 Closed in the default model.

374. efflux of AM1c4N9-cyclosporine into bile
   ATP [cytosol] + H2O [cytosol] + AM1c4N9 (cyclosporine) [cytosol] => ADP [cytosol] + H+ [cytosol] + Pi [cytosol] + AM1c4N9 (cyclosporine) [extracellular]
   Evidence: PMID 1788988, 8361996, 8595701, 3276417 Closed in the default model.

375. oxidation of AM1c to AM1c9 in hepatocytes (alternative mechanism)
   H+ + NADPH + O2 + AM1c (cyclosporine) => H2O + NADP+ + AM1c9 (cyclosporine)  (endoplasmic reticulum)
   Evidence: PMID 8595701, 8361996 Closed in the default model.

376. AM1C9CSitr
   AM1c9 (cyclosporine) [endoplasmic reticulum] => AM1c9 (cyclosporine) [cytosol] Closed in the default model.

377. efflux of AM1c9-cyclosporine into bile
   ATP [cytosol] + H2O [cytosol] + AM1c9 (cyclosporine) [cytosol] => ADP [cytosol] + H+ [cytosol] + Pi [cytosol] + AM1c9 (cyclosporine) [extracellular]
   Evidence: PMID 8361996, 8595701, 3276417, 1788988 Closed in the default model.

378. efflux of AM1c9-cyclosporine into hepatic vein
   AM1c9 (cyclosporine) [cytosol] => AM1c9 (cyclosporine) [extracellular]
   Evidence: PMID 8361996, 8595701, 3276417, 1788988 Closed in the default model.

379. oxidation of cyclosporine to AM1c in hepatocytes
   H+ + NADPH + O2 + cyclosporine => H2O + NADP+ + AM1c (cyclosporine)  (endoplasmic reticulum)
   Evidence: PMID 8361996, 2568911, 10503812 Closed in the default model.

380. glucuronidation of AM1c in hepatocytes
   UDP-glucuronate + AM1c (cyclosporine) => H+ + UDP + AM1c-glucuronide (cyclosporine)  (endoplasmic reticulum)
   Evidence: PMID 8361996 Closed in the default model.

381. AM1CCSitr
   AM1c (cyclosporine) [endoplasmic reticulum] => AM1c (cyclosporine) [cytosol] Closed in the default model.

382. efflux of AM1c-cyclosporine into bile
   ATP [cytosol] + H2O [cytosol] + AM1c (cyclosporine) [cytosol] => ADP [cytosol] + H+ [cytosol] + Pi [cytosol] + AM1c (cyclosporine) [extracellular]
   Evidence: PMID 8361996, 8595701, 3276417, 1788988 Closed in the default model.

383. efflux of AM1c-cyclosporine into hepatic vein
   AM1c (cyclosporine) [cytosol] => AM1c (cyclosporine) [extracellular]
   Evidence: PMID 8361996, 8595701, 3276417, 1788988 Closed in the default model.

384. oxidation of cyclosporine to AM1 in hepatocytes, EC 1.14.13.-, 1.14.14.1
   H+ + NADPH + O2 + cyclosporine => H2O + NADP+ + AM1 (cyclosporine)  (endoplasmic reticulum)
   Genes: CYP3A5 or CYP3A4
   Evidence: PMID 8361996, 2568911, 10503812 Closed in the default model.

385. AM1CSAitr
   AM1 (cyclosporine) [endoplasmic reticulum] => AM1 (cyclosporine) [cytosol] Closed in the default model.

386. efflux of AM1 (cyclosporine) into portal blood
   AM1 (cyclosporine) [cytosol] => AM1 (cyclosporine) [extracellular]
   Evidence: PMID 8849485, 1389941, 8361996, 8595701 Closed in the default model.

387. efflux of AM1-cyclosporine into bile
   ATP [cytosol] + H2O [cytosol] + AM1 (cyclosporine) [cytosol] => ADP [cytosol] + H+ [cytosol] + Pi [cytosol] + AM1 (cyclosporine) [extracellular]
   Evidence: PMID 8361996, 8595701, 3276417, 1788988 Closed in the default model.

388. demethylation of AM9 to AM4N9 in hepatocytes
   H+ + SAH + AM9 (cyclosporine) => SAM + AM4N9 (cyclosporine)  (cytosol)
   Evidence: PMID 8361996, 2568911, 10503812 Closed in the default model.

389. efflux of AM4N9-cyclosporine into hepatic vein
   AM4N9 (cyclosporine) [cytosol] => AM4N9 (cyclosporine) [extracellular]
   Evidence: PMID 8361996, 8595701, 3276417, 1788988 Closed in the default model.

390. efflux of AM4N9-cyclosporine into bile
   ATP [cytosol] + H2O [cytosol] + AM4N9 (cyclosporine) [cytosol] => ADP [cytosol] + H+ [cytosol] + Pi [cytosol] + AM4N9 (cyclosporine) [extracellular]
   Evidence: PMID 8361996, 8595701, 3276417, 1788988 Closed in the default model.

391. oxidation of AM4N to AM4N9 in hepatocytes
   H+ + NADPH + O2 + AM4N (cyclosporine) => H2O + NADP+ + AM4N9 (cyclosporine)  (endoplasmic reticulum)
   Evidence: PMID 8361996, 2568911, 10503812 Closed in the default model.

392. AM4N9CSitr
   AM4N9 (cyclosporine) [endoplasmic reticulum] => AM4N9 (cyclosporine) [cytosol] Closed in the default model.

393. demethylation of cyclosporine to AM4N in hepatocytes
   H+ + SAH + cyclosporine => SAM + AM4N (cyclosporine)  (cytosol)
   Evidence: PMID 8361996, 2568911, 10503812 Closed in the default model.

394. efflux of AM4N-cyclosporine into bile
   ATP [cytosol] + H2O [cytosol] + AM4N (cyclosporine) [cytosol] => ADP [cytosol] + H+ [cytosol] + Pi [cytosol] + AM4N (cyclosporine) [extracellular]
   Evidence: PMID 8361996, 8595701, 3276417, 1788988 Closed in the default model.

395. efflux of AM4N (cyclosporine) into portal blood
   AM4N (cyclosporine) [cytosol] => AM4N (cyclosporine) [extracellular]
   Evidence: PMID 8849485, 1389941, 8361996, 8595701 Closed in the default model.

396. AM4NCSitr
   AM4N (cyclosporine) [cytosol] => AM4N (cyclosporine) [endoplasmic reticulum] Closed in the default model.

397. oxidation of cyclosporine to AM9 in hepatocytes, EC 1.14.13.-, 1.14.14.1
   H+ + NADPH + O2 + cyclosporine => H2O + NADP+ + AM9 (cyclosporine)  (endoplasmic reticulum)
   Genes: CYP3A5 or CYP3A4
   Evidence: PMID 8361996, 2568911, 10503812 Closed in the default model.

398. AM9CSAitr
   AM9 (cyclosporine) [endoplasmic reticulum] => AM9 (cyclosporine) [cytosol] Closed in the default model.

399. efflux of AM9-cyclosporine into bile
   ATP [cytosol] + H2O [cytosol] + AM9 (cyclosporine) [cytosol] => ADP [cytosol] + H+ [cytosol] + Pi [cytosol] + AM9 (cyclosporine) [extracellular]
   Evidence: PMID 8361996, 8595701, 3276417, 1788988 Closed in the default model.

400. efflux of AM9 (cyclosporine) into portal blood
   AM9 (cyclosporine) [cytosol] => AM9 (cyclosporine) [extracellular]
   Evidence: PMID 8849485, 1389941, 8361996, 8595701 Closed in the default model.

401. uptake of atorvastatin by enterocytes by MCT1
   H+ [extracellular] + atorvastatin-acid [extracellular] => H+ [cytosol] + atorvastatin-acid [cytosol]
   Genes: SLC16A1
   Evidence: PMID 10751037, 14695265, 9639576 Closed in the default model.

402. efflux of atorvastatin acid by P-gp from the enterocytes into lumen, EC 3.6.3.44
   ATP [cytosol] + H2O [cytosol] + atorvastatin-acid [cytosol] => ADP [cytosol] + H+ [cytosol] + Pi [cytosol] + atorvastatin-acid [extracellular]
   Genes: ABCB1
   Evidence: PMID 10751037, 15616150 Closed in the default model.

403. uptake of atorvastatin by enterocytes
   HCO3- [cytosol] + atorvastatin-acid [extracellular] => HCO3- [extracellular] + atorvastatin-acid [cytosol]
   Genes: SLCO2B1 Closed in the default model.

404. lactonization of atorvastatin in hepatocytes
   ATP + atorvastatin-acid => AMP + PPi + atorvastatin-lactone  (cytosol)
   Evidence: PMID 11038166, 14531725, 11950779 Closed in the default model.

405. conversion of lactone to acid form of atorvastatin in hepatocytes, EC 3.1.1.2
   H2O + atorvastatin-lactone => H+ + atorvastatin-acid  (cytosol)
   Genes: PON3
   Evidence: PMID 11038166, 14531725, 11950779 Closed in the default model.

406. ATVACIDitr
   atorvastatin-acid [cytosol] => atorvastatin-acid [endoplasmic reticulum] Closed in the default model.

407. glucuronidation of atorvastatin to atorvastatin acyl glucuronide (G2) in hepatocytes, EC 2.4.1.17
   UDP-glucuronate + atorvastatin-acid => UDP + atorvastatin-acyl-glucuronide / G2  (endoplasmic reticulum)
   Genes: UGT2B7 or UGT1A1 or UGT1A8 or UGT1A3 or UGT1A4
   Evidence: PMID 17470524 Closed in the default model.

408. spontaneous conversion of glucuronide (G2) to lactone form of atorvastatin
   atorvastatin-acyl-glucuronide / G2 => glucuronate + atorvastatin-lactone  (endoplasmic reticulum)
   Evidence: PMID 17470524 Closed in the default model.

409. glucuronidation of atorvastatin lactone to atorvastain lactone ether glucuronide (G3) in hepatocytes, EC 2.4.1.17
   UDP-glucuronate + atorvastatin-lactone => H+ + UDP + atorvastatin-lactone-ether-glucuronide / G3  (endoplasmic reticulum)
   Genes: UGT2B7 or UGT1A1 or UGT1A8 or UGT1A3 or UGT1A4
   Evidence: PMID 17470524 Closed in the default model.

410. spontaneous conversion of atorvastain lactone ether glucuronide (G3) to atorvastatin-lactone in hepatocytes
   H2O + atorvastatin-lactone-ether-glucuronide / G3 => glucuronate + atorvastatin-lactone  (endoplasmic reticulum)
   Evidence: PMID 17470524 Closed in the default model.

411. glucuronidation of atorvastatin to atorvastatin ether glucuronide (G1) in hepatocytes, EC 2.4.1.17
   2 UDP-glucuronate + atorvastatin-acid => 2 H+ + 2 UDP + atorvastatin-ether-glucuronide -G1  (endoplasmic reticulum)
   Genes: UGT1A9 or UGT1A3 or UGT1A4
   Evidence: PMID 17470524 Closed in the default model.

412. spontaneous conversion of atorvastatin ether glucuronide (G1) to atorvastatin-acid
   2 H2O + atorvastatin-ether-glucuronide -G1 => 2 glucuronate + atorvastatin-acid  (endoplasmic reticulum)
   Evidence: PMID 17470524 Closed in the default model.

413. efflux of atorvastatin lactone by P-gp from the enterocytes into lumen, EC 3.6.3.44
   ATP [cytosol] + H2O [cytosol] + atorvastatin-lactone [cytosol] => ADP [cytosol] + H+ [cytosol] + Pi [cytosol] + atorvastatin-lactone [extracellular]
   Genes: ABCB1
   Evidence: PMID 15616150 Closed in the default model.

414. uptake of atorvastatin-lactone into hepatocytes
   HCO3- [cytosol] + atorvastatin-lactone [extracellular] => HCO3- [extracellular] + atorvastatin-lactone [cytosol]
   Genes: SLCO1B1 or SLCO2B1 Closed in the default model.

415. ATVLACitr
   atorvastatin-lactone [cytosol] => atorvastatin-lactone [endoplasmic reticulum] Closed in the default model.

416. passive diffusion of atorvastatin lactone into hepatocytes
   atorvastatin-lactone [extracellular] => atorvastatin-lactone [cytosol]
   Evidence: PMID 21710988, 14531725 Closed in the default model.

417. passive diffusion of atorvastatin into enterocytes
   atorvastatin-acid [extracellular] => atorvastatin-acid [cytosol]
   Evidence: PMID 21710988, 14531725 Closed in the default model.

418. excretion of carboxy-gliclazide into bile
   ATP [cytosol] + H2O [cytosol] + carboxy-gliclazide [cytosol] => ADP [cytosol] + H+ [cytosol] + Pi [cytosol] + carboxy-gliclazide [extracellular]
   Evidence: PMID 1794262 Closed in the default model.

419. oxidation of methyl-hydroxy-gliclazide to carboxy-gliclazide in hepatocytes
   O2 + Methyl-hydroxy-gliclazide => H+ + H2O + carboxy-gliclazide  (endoplasmic reticulum)
   Evidence: PMID 18204476, 1794262, 17517049, 8825191, 3984386 Closed in the default model.

420. CRGLZitr
   carboxy-gliclazide [endoplasmic reticulum] => carboxy-gliclazide [cytosol] Closed in the default model.

421. excretion of carboxy-gliclazide into hepatic vein
   carboxy-gliclazide [cytosol] => carboxy-gliclazide [extracellular]
   Evidence: PMID 8825191 Closed in the default model.

422. hydroxylation of cerivastatin-M1 to M24 in hepatocytes, EC 1.14.14.1, 1.14.13.-
   H+ + NADPH + O2 + cerivastatin-M1 => H2O + NADP+ + cerivastatin-M24  (endoplasmic reticulum)
   Genes: CYP2C8 or CYP3A4
   Evidence: PMID 10976657, 12433802, 9172950, 10976657, 20739906, 9804052, 11129127 Closed in the default model.

423. CRVSM24itr
   cerivastatin-M24 [endoplasmic reticulum] => cerivastatin-M24 [cytosol] Closed in the default model.

424. efflux of cerivastatin-M24 into bile
   ATP [cytosol] + H2O [cytosol] + cerivastatin-M24 [cytosol] => ADP [cytosol] + H+ [cytosol] + Pi [cytosol] + cerivastatin-M24 [extracellular]
   Genes: ABCG2 Closed in the default model.